iMO1086 (pauljensen/metdraw): Amino sugar and nucleotide sugar metabolism
Organism: Pseudomonas aeruginosa PAO1
11 reactions and 24 genes.

1. L-tyrosine reversible transport via proton symport
   H+ [extracellular] + L-Tyrosine [extracellular] <-> L-Tyrosine [cytoplasm] + H+ [cytoplasm]
   Genes: aroP1 or aroP2

2. Pyridoxine:oxygen oxidoreductase (deaminating)
   Oxygen + Pyridoxine <-> Pyridoxal + H2O2  (cytoplasm)
   Genes: pdxH

3. (S)-3-Hydroxy-3-methylglutaryl-CoA hydro-lyase
   (S)-3-Hydroxy-3-methylglutaryl-CoA <-> H2O + 3-Methylglutaconyl-CoA  (cytoplasm)
   Genes: liuC

4. homoserine lactonase
   H2O + homoserine lactone -> L-Homoserine  (cytoplasm)

5. NADH:nitrate oxidoreductase (R)
   Nitrate + H+ + NADH -> H2O + Nitrite + NAD+  (cytoplasm)
   Genes: PA1779

6. L-2-Aminoadipate:2-oxoglutarate aminotransferase
   2-Oxoglutarate + H+ + L-2-Aminoadipate -> L-Glutamate + 2-Oxoadipate  (cytoplasm)

7. membrane alanyl aminopeptidase
   Cys-Gly + H2O -> L-Cysteine + Glycine  (cytoplasm)
   Genes: pepN

8. (S)-Malate:NADP+ oxidoreductase(oxaloacetate-decarboxylating)
   (S)-Malate + NAD+ -> Pyruvate + CO2 + NADH  (cytoplasm)
   Genes: PA3471 or PA5046

9. 2-aceto-2-hydroxybutanoate synthesis
   Pyruvate + H+ + 2-Oxobutanoate -> (S)-2-Aceto-2-hydroxybutanoate + CO2  (cytoplasm)
   Genes: ilvH and (ilvI or PA4180 or PA1417 or PA2035 or PA2108 or PA3506 or mdlC or aruI or poxB)

10. molybdate transport via ABC system
   Molybdate [extracellular] + H2O [cytoplasm] + ATP [cytoplasm] -> ADP [cytoplasm] + Orthophosphate [cytoplasm] + Molybdate [cytoplasm] + H+ [cytoplasm]
   Genes: modC and modA and modB

11. asparaginyl-tRNA synthase (glutamine-hydrolysing)
   H2O + L-Aspartyl-tRNA(Asn) + L-Glutamine + ATP -> L-Glutamate + ADP + Orthophosphate + L-Asparaginyl-tRNA(Asn) + H+  (cytoplasm)
   Genes: gatC and gatA and gatB